AGORA2 Lachnospiraceae bacterium 1 1 57FAA: Arginine and proline metabolism
Organism: Lachnospiraceae bacterium 1 1 57FAA
12 reactions and 12 genes.
Reactions are grouped by the subsystem they have in other AGORA2 strains.

reaction | equation | compartment | EC | gene rule | PMID
5DOAN: 5-deoxyadenosine nuclosidase | 5-Deoxyadenosine + H2O → 5-deoxyribose + Adenine | cytoplasm | - | - | -
ACOTA: acetylornithine transaminase | N(2)-acetyl-L-ornithine + 2-Oxoglutarate ⇌ 2-acetamido-5-oxopentanoate + L-glutamate | cytoplasm | 2.6.1.11 | HMPREF0990_RS01090 | -
GLU5K: glutamate 5-kinase | ATP + L-glutamate → ADP + L-Glutamate 5-phosphate | cytoplasm | 2.7.2.11 | HMPREF0990_RS01350 | -
G5SDr: Glutamate-5-semialdehyde dehydrogenase, reversible | L-Glutamate 5-phosphate + H+ + NADPH ⇌ L-Glutamate 5-semialdehyde + NADP+ + phosphate | cytoplasm | 1.2.1.41 | HMPREF0990_RS01175 | -
ORNTAC: ornithine transacetylase | N(2)-acetyl-L-ornithine + L-glutamate ⇌ N-acetyl-L-glutamate(2-) + Ornithine | cytoplasm | 2.3.1.35 | HMPREF0990_RS01100 | -
ACGK: acetylglutamate kinase | N-acetyl-L-glutamate(2-) + ATP → N-acetyl-L-gamma-glutamyl phosphate(3-) + ADP | cytoplasm | 2.7.2.8 | HMPREF0990_RS01095 | -
ARGDC: arginine decarboxylase | L-arginine + H+ → agmatinium(2+) + CO2 | cytoplasm | 4.1.1.19 | HMPREF0990_RS03425 | -
EHGLAT: L-Erythro-4-Hydroxyglutamate:2-Oxoglutarate Aminotransferase | 2-Oxoglutarate + erythro-4-hydroxy-L-glutamate(1-) → 4-hydroxy-2-oxoglutarate(2-) + L-glutamate | cytoplasm | 2.6.1.1 | HMPREF0990_RS00665 or HMPREF0990_RS12685 or HMPREF0990_RS00245 | -
DDPGA: 2-dehydro-3-deoxy-phosphogluconate aldolase | 4-hydroxy-2-oxoglutarate(2-) ⇌ glyoxylate + Pyruvate | cytoplasm | 4.1.2.14 | HMPREF0990_RS01145 and HMPREF0990_RS01145 | -
MTAN: methylthioadenosine nucleosidase | 5-Methylthioadenosine + H2O → 5-Methylthio-D-ribose + Adenine | cytoplasm | 3.2.2.16 | HMPREF0990_RS03830 and HMPREF0990_RS03830 | -
P5CRyr: L-ProlineNADP+ 5-oxidoreductase | NADP+ + L-proline ⇌ 1-Pyrroline-5-carboxylate + 2 H+ + NADPH | cytoplasm | 1.5.1.2 | HMPREF0990_RS02330 | -
PRO1x: L-ProlineNAD+ 5-Oxidoreductase | NAD+ + L-proline → 1-Pyrroline-5-carboxylate + 2 H+ + NADH | cytoplasm | 1.5.1.2, 1.5.99.8 | HMPREF0990_RS02330 | -